Cardiolipin Biosynthesis CL(12:0/12:0/12:0/28:1(9Z)) (PW005884)

Organism: Saccharomyces cerevisiae S288C
Source: YMDB

Proteins:
Probable 1-acyl-sn-glycerol-3-phosphate acyltransferase (SLC1, YDL052C, P33333); Glycerol-3-phosphate O-acyltransferase 1 (GPT1, YBL011W, P32784); Glycerol-3-phosphate O-acyltransferase 2 (GPT2, YKR067W, P36148); Lysophospholipid acyltransferase (ALE1, YOR175C, Q08548); CDP-diacylglycerol--glycerol-3-phosphate 3-phosphatidyltransferase (PGS1, YCL004W, P25578); Phosphatidate cytidylyltransferase (CDS1, YBR029C, P38221); Cardiolipin synthase (CRD1, YDL142C, Q07560); Lipase 5 (TGL5, YOR081C, Q12043); Lipase 4 (TGL4, YKR089C, P36165); Phosphatidylglycerophosphatase GEP4, mitochondrial (GEP4, YHR100C, P38812); Taz1p (N1NWI7); Cld1p (N1P9W4); Mitochondrial distribution and morphology protein 35 (MDM35, YKL053C-A, O60200); Mitochondrial distribution and morphology protein 10 (MDM10, YAL010C, P18409); Maintenance of mitochondrial morphology protein 1 (MMM1, YLL006W, P41800); Mitochondrial distribution and morphology protein 34 (MDM34, YGL219C, P53083); Phosphatidate cytidylyltransferase, mitochondrial (TAM41, YGR046W, P53230); Protein UPS1, mitochondrial (UPS1, YLR193C, Q05776); Lysophosphatidic acid:oleoyl-CoA acyltransferase 1 (LOA1, YPR139C, Q06508); Mitochondrial distribution and morphology protein 12 (MDM12, YOL009C, Q92328)

Metabolites:
Coenzyme A; Glycerol 3-phosphate; Pyrophosphate; LPA(16:0/0:0); Cytidine triphosphate; Palmityl-CoA; Dihydroxyacetone phosphate; Cytidine monophosphate; NADPH; NADP; hexadec-2-enoyl-CoA; palmitoyl-CoA; hydron; water; phosphate; PA(16:0/16:1(9Z)); CL(12:0/12:0/12:0/28:1(9Z)); 1-MLCL(0:0/12:0/12:0/12:0); 2-MLCL(12:0/12:0/12:0/0:0); CDP-DG(12:0/12:0); CDP-DG(12:0/28:1(9Z)); PA(12:0/12:0); PG(12:0/12:0); Glycerone phosphate; PGP(12:0/12:0)

Reactions of these enzymes among the pathway's metabolites:
1. PA(12:0/12:0) + Hydrogen Ion + Cytidine triphosphate => Pyrophosphate + CDP-DG(12:0/12:0); enzyme: Phosphatidate cytidylyltransferase (CDS1), Phosphatidate cytidylyltransferase, mitochondrial (TAM41)
2. CDP-DG(12:0/12:0) + Glycerol 3-phosphate => PGP(12:0/12:0) + Hydrogen Ion + Cytidine monophosphate; enzyme: CDP-diacylglycerol--glycerol-3-phosphate 3-phosphatidyltransferase (PGS1)
3. PGP(12:0/12:0) + Water => Phosphate + PG(12:0/12:0); enzyme: Phosphatidylglycerophosphatase GEP4, mitochondrial (GEP4)
4. PG(12:0/12:0) + CDP-DG(12:0/28:1(9Z)) => Cytidine monophosphate + hydron + CL(12:0/12:0/12:0/28:1(9Z)); enzyme: Cardiolipin synthase (CRD1)
5. CL(12:0/12:0/12:0/28:1(9Z)) => 1-MLCL(0:0/12:0/12:0/12:0); enzyme: Cld1p (N1P9W4)
6. 2-MLCL(12:0/12:0/12:0/0:0) => CL(12:0/12:0/12:0/28:1(9Z)); enzyme: Taz1p (N1NWI7)